2-Oxocarboxylic acid metabolism - Xiphophorus maculatus (southern platyfish)
KEGG pathway xma01210
Organism: Xiphophorus maculatus (southern platyfish) (Eukaryotes > Animals > Fishes > other Teleostei)
The steps and any description are KEGG's general ones. This genome's genes are matched to them by orthology.
Class: Pathway map

2-Oxocarboxylic acids, also called 2-oxo acids and alpha-keto acids, are the most elementary set of metabolites that includes pyruvate (2-oxopropanoate), 2-oxobutanoate, oxaloacetate (2-oxosuccinate) and 2-oxoglutarate. This diagram illustrates the architecture of chain extension and modification reaction modules for 2-oxocarboxylic acids. The chain extension module RM001 is a tricarboxylic pathway where acetyl-CoA derived carbon is used to extend the chain length by one. The chain modification modules RM002 (including RM032) and RM033, together with a reductive amination step (RC00006 or RC00036), generate basic and branched-chain amino acids, respectively. The modification module RM030 is used in the biosynthesis of glucosinolates, a class of plant secondary metabolites, for conversion to oxime followed by addition of thio-glucose moiety. Furthermore, the chain extension from 2-oxoadipate to 2-oxosuberate is followed by coenzyme B biosynthesis in methonogenic archaea.

Citrate cycle, first carbon oxidation, oxaloacetate => 2-oxoglutarate (module M00010, complete in this genome):
1) Oxaloacetate + Acetyl-CoA => Citrate. Citrate + CoA <=> Acetyl-CoA + H2O + Oxaloacetate (R00351, EC 2.3.3.1). Catalysed by citrate synthase: cs (102231929).
2) Citrate => Isocitrate. Citrate <=> cis-Aconitate + H2O (R01325, EC 4.2.1.3). Catalysed by aconitate hydratase: aco1 (102230244), 102235443, aco2 (102235446). Then: Isocitrate <=> cis-Aconitate + H2O (R01900, EC 4.2.1.3). Catalysed by aconitate hydratase: aco1, 102235443, aco2. Alternatively: Citrate <=> Isocitrate (R01324, EC 4.2.1.3). Catalysed by aconitate hydratase: aco1, 102235443, aco2.
3) Isocitrate => 2-Oxoglutarate. Isocitrate + NADP+ <=> Oxalosuccinate + NADPH + H+ (R01899, EC 1.1.1.42). Catalysed by isocitrate dehydrogenase: 102221860, idh1 (102224071), idh2 (102226896). Then: Oxalosuccinate <=> 2-Oxoglutarate + CO2 (R00268, EC 1.1.1.42). Catalysed by isocitrate dehydrogenase: 102221860, idh1, idh2. Alternatively: Isocitrate + NADP+ <=> 2-Oxoglutarate + CO2 + NADPH + H+ (R00267, EC 1.1.1.42). Catalysed by isocitrate dehydrogenase: 102221860, idh1, idh2. Alternatively: Isocitrate + NAD+ <=> 2-Oxoglutarate + CO2 + NADH + H+ (R00709, EC 1.1.1.41). Catalysed by isocitrate dehydrogenase (NAD+): idh3a (102224210), idh3b (102227101), idh3g (102236069).

Further reactions:
* 3-Methyl-2-oxobutanoic acid <=> L-Valine. L-Valine + 2-Oxoglutarate <=> 3-Methyl-2-oxobutanoic acid + L-Glutamate (R01214, EC 2.6.1.42). Catalysed by branched-chain amino acid aminotransferase: bcat1 (102216575), bcat2 (102238072).
* (S)-3-Methyl-2-oxopentanoic acid <=> L-Isoleucine. L-Isoleucine + 2-Oxoglutarate <=> (S)-3-Methyl-2-oxopentanoic acid + L-Glutamate (R02199, EC 2.6.1.42). Catalysed by branched-chain amino acid aminotransferase: bcat1, bcat2.
* L-Glutamate => N-Acetyl-L-glutamate. Acetyl-CoA + L-Glutamate <=> CoA + N-Acetyl-L-glutamate (R00259, EC 2.3.1.1). Catalysed by N-acetylglutamate synthase: nags (102220302).
* N-Acetylornithine => L-Ornithine. N-Acetylornithine + H2O <=> Acetate + L-Ornithine (R00669, EC 3.5.1.14). Catalysed by aminoacylase: acy1 (102227096).
* 2-Oxoglutarate <=> L-Glutamate. L-Alanine + 2-Oxoglutarate <=> Pyruvate + L-Glutamate (R00258, EC 2.6.1.2). Catalysed by alanine transaminase: 102216447, gpt (102220855), si:ch211-217a12.1 (102226170), 102227603, 102229547, 102230331.
* Links 2-Oxoglutarate + L-Phenylalanine and L-Glutamate + Phenylpyruvate. L-Phenylalanine + 2-Oxoglutarate <=> Phenylpyruvate + L-Glutamate (R00694, EC 2.6.1.1). Catalysed by aspartate aminotransferase, cytoplasmic: got1 (102228200), 102231045; aspartate aminotransferase, mitochondrial: got2b (102228336).
* Links 2-Oxoglutarate + L-Tyrosine and L-Glutamate + 3-(4-Hydroxyphenyl)pyruvate. L-Tyrosine + 2-Oxoglutarate <=> 3-(4-Hydroxyphenyl)pyruvate + L-Glutamate (R00734, EC 2.6.1.1). Catalysed by aspartate aminotransferase, cytoplasmic: got1, 102231045; aspartate aminotransferase, mitochondrial: got2b.
* 2-Oxoglutarate => Succinyl-CoA. 2-Oxoglutarate + CoA + NAD+ <=> Succinyl-CoA + CO2 + NADH + H+ (R08549, EC 1.2.1.105). Catalysed by 2-oxoglutarate dehydrogenase E1 component: ogdha (102216455), ogdhb (102224339); dihydrolipoyl dehydrogenase: dldh (102216539); 2-oxoglutarate dehydrogenase E2 component (dihydrolipoamide succinyltransferase): 102219734, dlst (102220845).
* 2-Oxoadipate => Glutaryl-CoA. 2-Oxoadipate + CoA + NAD+ <=> Glutaryl-CoA + CO2 + NADH + H+ (R01933, EC 1.2.1.-). Catalysed by dihydrolipoyl dehydrogenase: dldh; 2-oxoglutarate dehydrogenase E2 component (dihydrolipoamide succinyltransferase): 102219734, dlst; 2-oxoadipate dehydrogenase E1 component: dhtkd1 (102229655).
* 2-Oxoadipate <=> L-2-Aminoadipate. L-2-Aminoadipate + 2-Oxoglutarate <=> 2-Oxoadipate + L-Glutamate (R01939, EC 2.6.1.39). Catalysed by kynurenine/2-aminoadipate aminotransferase: aadat (102233774).
* Pyruvate => Acetyl-CoA. Pyruvate + CoA + NAD+ <=> Acetyl-CoA + CO2 + NADH + H+ (R00209, EC 1.2.1.104). Catalysed by pyruvate dehydrogenase E1 component subunit alpha: pdha1a (102234273), pdha1b (102235438); pyruvate dehydrogenase E1 component subunit beta: pdhb (102235696); dihydrolipoyl dehydrogenase: dldh; pyruvate dehydrogenase E2 component (dihydrolipoyllysine-residue acetyltransferase): dlat (102229688).
* 3-Methyl-2-oxobutanoic acid => 2-Methylpropanoyl-CoA. 3-Methyl-2-oxobutanoic acid + CoA + NAD+ <=> 2-Methylpropanoyl-CoA + CO2 + NADH + H+ (R01210, EC 1.2.1.25). Catalysed by 2-oxoisovalerate dehydrogenase E1 component subunit alpha: bckdha (102219548); 2-oxoisovalerate dehydrogenase E1 component subunit beta: bckdhb (102217625); dihydrolipoyl dehydrogenase: dldh; 2-oxoisovalerate dehydrogenase E2 component (dihydrolipoyl transacylase): dbt (102231726).
* 2-Oxobutanoate <=> (S)-2-Aminobutanoate. (S)-2-Aminobutanoate + 2-Oxoglutarate <=> 2-Oxobutanoate + L-Glutamate (R10991, EC 2.6.1.42). Catalysed by branched-chain amino acid aminotransferase: bcat1, bcat2.
* 2-Oxobutanoate <=> (S)-2-Aminobutanoate. L-Alanine + 2-Oxobutanoate <=> Pyruvate + (S)-2-Aminobutanoate (R10992, EC 2.6.1.44). Catalysed by alanine-glyoxylate transaminase / (R)-3-amino-2-methylpropionate-pyruvate transaminase: agxt2 (102217588).
* (S)-3-Methyl-2-oxopentanoic acid => (S)-2-Methylbutanoyl-CoA. (S)-3-Methyl-2-oxopentanoic acid + CoA + NAD+ <=> (S)-2-Methylbutanoyl-CoA + CO2 + NADH + H+ (R03171, EC 1.2.1.25). Catalysed by 2-oxoisovalerate dehydrogenase E1 component subunit alpha: bckdha; 2-oxoisovalerate dehydrogenase E1 component subunit beta: bckdhb; dihydrolipoyl dehydrogenase: dldh; 2-oxoisovalerate dehydrogenase E2 component (dihydrolipoyl transacylase): dbt.
* Oxaloacetate <=> L-Aspartate. L-Aspartate + 2-Oxoglutarate <=> Oxaloacetate + L-Glutamate (R00355, EC 2.6.1.1). Catalysed by aspartate aminotransferase, cytoplasmic: got1, 102231045; aspartate aminotransferase, mitochondrial: got2b.
* 4-Methyl-2-oxopentanoate <=> L-Leucine. L-Leucine + 2-Oxoglutarate <=> 4-Methyl-2-oxopentanoate + L-Glutamate (R01090, EC 2.6.1.42). Catalysed by branched-chain amino acid aminotransferase: bcat1, bcat2.
* 4-Methyl-2-oxopentanoate => 3-Methylbutanoyl-CoA. 4-Methyl-2-oxopentanoate + CoA + NAD+ <=> 3-Methylbutanoyl-CoA + CO2 + NADH + H+ (R01651, EC 1.2.1.25). Catalysed by 2-oxoisovalerate dehydrogenase E1 component subunit alpha: bckdha; 2-oxoisovalerate dehydrogenase E1 component subunit beta: bckdhb; dihydrolipoyl dehydrogenase: dldh; 2-oxoisovalerate dehydrogenase E2 component (dihydrolipoyl transacylase): dbt.
* L-Alanine <=> Pyruvate. L-Alanine + Glyoxylate <=> Pyruvate + Glycine (R00369, EC 2.6.1.44). Catalysed by alanine-glyoxylate transaminase / (R)-3-amino-2-methylpropionate-pyruvate transaminase: agxt2; alanine-glyoxylate transaminase / serine-glyoxylate transaminase / serine-pyruvate transaminase: agxtb (102218672), agxta (102227198).
* Links 2-Oxo-5-methylthiopentanoic acid and Homomethionine. 2-Oxo-5-methylthiopentanoic acid + L-Amino acid <=> Homomethionine + 2-Oxo acid (R08622, EC 2.6.1.-). Catalysed by branched-chain amino acid aminotransferase: bcat1, bcat2.
* Links 2-Oxo-6-methylthiohexanoic acid and Dihomomethionine. 2-Oxo-6-methylthiohexanoic acid + L-Amino acid <=> Dihomomethionine + 2-Oxo acid (R08626, EC 2.6.1.-). Catalysed by branched-chain amino acid aminotransferase: bcat1, bcat2.

Modules complete in this genome:
* Lysine degradation, lysine => saccharopine => acetoacetyl-CoA (M00032)
* Citrate cycle, first carbon oxidation, oxaloacetate => 2-oxoglutarate (M00010)
* Citrate cycle, second carbon oxidation, 2-oxoglutarate => oxaloacetate (M00011)
* Pyruvate oxidation, pyruvate => acetyl-CoA (M00307)

Related pathways:
* Citrate cycle (TCA cycle); Arginine biosynthesis; Alanine, aspartate and glutamate metabolism; Glycine, serine and threonine metabolism; Cysteine and methionine metabolism; Valine, leucine and isoleucine biosynthesis; Lysine degradation; Pyruvate metabolism; Propanoate metabolism
